L-glutamine biosynthesis I in Turicimonas muris
Subsystem of YL45 (AGStecher/OMM12-Resource), a genome-scale metabolic model of Turicimonas muris. It holds 3 reactions and 1 gene.

reaction | equation | compartment | EC | gene rule | PMID
rxn00187_c0: L-Glutamate:ammonia ligase (ADP-forming) | NH3 + ATP + L-Glutamate → Phosphate + H+ + ADP + L-Glutamine | cytosol | 6.3.1.2 | QQQ97105_1 | -
rxn31278_c0: glutamine synthetase, putative | NH3 + ATP + Undecaprenyl-diphospho-N-acetylmuramoyl-(N-acetylglucosamine)-L-alanyl-D-glutamyl-L-lysyl-D-alanyl-D-alanine → Phosphate + H+ + ADP + Undecaprenyl-diphospho-N-acetylmuramoyl-(N-acetylglucosamine)-L-alanyl-D-glutaminyl-L-lysyl-D-alanyl-D-alanine | cytosol | 6.3.1.2 | QQQ97105_1 | -
rxn31279_c0: glutamine synthetase, putative | NH3 + ATP + Undecaprenyl-diphospho-N-acetylmuramoyl--N-acetylglucosamine-L-ala-D-glu-meso-2-6-diaminopimeloyl-D-ala-D-ala → Phosphate + H+ + ADP + Undecaprenyl-diphospho-N-acetylmuramoyl-(N-acetylglucosamine)-L-alanyl-D-glutaminyl-meso-2,6-diaminopimeloyl-D-alanyl-D-alanine | cytosol | 6.3.1.2 | QQQ97105_1 | -